One subsystem of Phenylobacterium-zucineum (paromita98/RECONSTRUCTION-OF-GENOME-SCALE-METABOLIC-MODEL), a genome-scale metabolic model of Phenylobacterium zucineum: 11 reactions.

1. Adenosine:phosphate alpha-D-ribosyltransferase, EC 2.4.2.1
   Phosphate + Adenosine <=> Adenine + Ribose 1-phosphate  (cytosol)

2. Deoxyadenosine:orthophosphate ribosyltransferase, EC 2.4.2.1
   Phosphate + Deoxyadenosine <=> Adenine + deoxyribose-1-phosphate  (cytosol)

3. Deoxyguanosine:orthophosphate ribosyltransferase, EC 2.4.2.1
   Phosphate + Deoxyguanosine <=> Guanine + deoxyribose-1-phosphate  (cytosol)

4. guanosine:phosphate alpha-D-ribosyltransferase, EC 2.4.2.1
   Phosphate + Guanosine <=> Ribose 1-phosphate + Guanine  (cytosol)

5. inosine:phosphate alpha-D-ribosyltransferase, EC 2.4.2.1
   Phosphate + Inosine <=> Ribose 1-phosphate + HYXN  (cytosol)

6. Deoxyinosine:orthophosphate ribosyltransferase, EC 2.4.2.1
   Phosphate + Deoxyinosine <=> HYXN + deoxyribose-1-phosphate  (cytosol)

7. deoxyuridine:orthophosphate 2-deoxy-D-ribosyltransferase, EC 2.4.2.1
   Phosphate + Deoxyuridine <=> Uracil + deoxyribose-1-phosphate  (cytosol)

8. purine-nucleoside:phosphate ribosyltransferase, EC 2.4.2.1
   Phosphate + Nebularine <=> Ribose 1-phosphate + Purine  (cytosol)

9. N-Ribosylnicotinamide:orthophosphate ribosyltransferase, EC 2.4.2.1
   Phosphate + N-Ribosylnicotinamide => H+ + Nicotinamide + Ribose 1-phosphate  (cytosol)

10. Nicotinate D-ribonucleoside:orthophosphate ribosyltransferase, EC 2.4.2.1
   Phosphate + Nicotinate D-ribonucleoside => H+ + Ribose 1-phosphate + Niacin  (cytosol)

11. Xanthosine:orthophosphate ribosyltransferase, EC 2.4.2.1
   Phosphate + Xanthosine => Ribose 1-phosphate + XAN  (cytosol)

Subsystem: arsenic detoxification (mammals)